553201.3 (emmamglass/ProbioticsAndWomensHealth): Valine, leucine and isoleucine biosynthesis
Organism: Rothia mucilaginosa ATCC 25296
17 reactions and 9 genes.
The model file names no subsystems; reactions are grouped by the subsystem or pathway that their identifiers have in BiGG, VMH, KEGG or MetaCyc, so a group may be only a fragment of its pathway.
The model names genes by KEGG entries, such as rmu:RMDY18_07490. These are probably homologs, not this organism's own genes.

1. (S)-2-acetolactate pyruvate-lyase (carboxylating) (rxn30334_c), EC 2.2.1.6, 4.1.3.18
   2 Pyruvate + H+ → CO2 + (2S)-2-hydroxy-2-methyl-3-oxobutanoate  (cytosol)
   Genes: rmu:RMDY18_07490 or rmu:RMDY18_07510

2. (R)-2,3-Dihydroxy-3-methylbutanoate:NADP+ oxidoreductase (isomerizing) (rxn35351_c), EC 1.1.1.86
   NADPH + H+ + (2S)-2-hydroxy-2-methyl-3-oxobutanoate ⇌ NADP + (2R)-2,3-dihydroxy-3-methylbutanoate  (cytosol)
   Genes: rmu:RMDY18_07530

3. (R)-2,3-Dihydroxy-3-methylbutanoate hydro-lyase (rxn35527_c), EC 4.2.1.9
   (2R)-2,3-dihydroxy-3-methylbutanoate → 3-Methyl-2-oxobutanoate + H2O  (cytosol)
   Genes: rmu:RMDY18_18140

4. 2-Isopropylmalate Synthase (rxn30151_c), EC 2.3.3.13, 4.1.3.12
   H2O + Acetyl-CoA + 3-Methyl-2-oxobutanoate → CoA + H+ + 2-Isopropylmalate  (cytosol)
   Genes: rmu:RMDY18_10260

5. Isopropylmalate Isomerase (rxn27543_c), EC 4.2.1.33
   2-Isopropylmalate ⇌ H2O + 2-Isopropylmaleate  (cytosol)
   Genes: rmu:RMDY18_08080 or rmu:RMDY18_08050

6. Isopropylmalate Isomerase (rxn33015_c), EC 4.2.1.33
   3-Isopropylmalate ⇌ 2-Isopropylmaleate + H2O  (cytosol)
   Genes: rmu:RMDY18_08080 or rmu:RMDY18_08050

7. Valine--Pyruvate Aminotransferase (rxn29946_c), EC 2.6.1.66
   Pyruvate + L-Valine ⇌ L-Alanine + 3-Methyl-2-oxobutanoate  (cytosol)
   Genes: rmu:RMDY18_05620

8. (S)-2-Acetolactate methylmutase (rxn32500_c), EC 1.1.1.86, 5.4.99.3
   (2S)-2-hydroxy-2-methyl-3-oxobutanoate ⇌ 2-Oxo-3-hydroxyisovalerate  (cytosol)
   Genes: rmu:RMDY18_07530

9. (R)-2,3-Dihydroxy-3-methylbutanoate:NADP+ oxidoreductase (rxn31783_c), EC 1.1.1.86
   NADP + 2,3-Dihydroxy-isovalerate ⇌ NADPH + H+ + 2-Oxo-3-hydroxyisovalerate  (cytosol)
   Genes: rmu:RMDY18_07530

10. (R)-2-Methylmalate Hydro-Lyase (rxn32196_c), EC 4.2.1.35
   D-Citramalate ⇌ H2O + Citraconate  (cytosol)
   Genes: rmu:RMDY18_08080 or rmu:RMDY18_08050

11. 2-methylmaleate hydratase (rxn33387_c)
   Citraconate + H2O ⇌ D-erythro-3-Methylmalate  (cytosol)
   Genes: rmu:RMDY18_08080 or rmu:RMDY18_08050

12. (2R,3S)-3-methylmalate:NAD+ oxidoreductase (rxn32091_c), EC 1.1.1.85
   NAD + D-erythro-3-Methylmalate → NADH + CO2 + 2-Oxobutyrate  (cytosol)
   Genes: rmu:RMDY18_07660

13. Acetolactate Synthase (rxn27667_c), EC 2.2.1.6
   Pyruvate + H+ + 2-Oxobutyrate ⇌ CO2 + 2-Aceto-2-hydroxybutanoate  (cytosol)
   Genes: rmu:RMDY18_07490 or rmu:RMDY18_07510

14. (S)-2-Aceto-2-hydroxybutanoate:NADP+ oxidoreductase (isomerizing) (rxn32798_c), EC 1.1.1.86, 5.4.99.3
   2-Aceto-2-hydroxybutanoate ⇌ (R)-3-Hydroxy-3-methyl-2-oxopentanoate  (cytosol)
   Genes: rmu:RMDY18_07530

15. (R)-2,3-Dihydroxy-3-methylpentanoate:NADP+ oxidoreductase (rxn31982_c), EC 1.1.1.86
   NADP + 2,3-Dihydroxy-3-methylvalerate ⇌ NADPH + H+ + (R)-3-Hydroxy-3-methyl-2-oxopentanoate  (cytosol)
   Genes: rmu:RMDY18_07530

16. Dihydroxy-Acid Dehydratase (rxn27818_c), EC 4.2.1.9
   2,3-Dihydroxy-3-methylvalerate → 3MOP + H2O  (cytosol)
   Genes: rmu:RMDY18_18140

17. (2R,3S)-3-isopropylmalate:NAD+ oxidoreductase (rxn37956_c), EC 1.1.1.85
   NAD + 3-Isopropylmalate ⇌ 2-isopropyl-3-oxosuccinate + NADH + H+  (cytosol)
   Genes: rmu:RMDY18_07660

Genes: rmu:RMDY18_07490, rmu:RMDY18_07510, rmu:RMDY18_08080, rmu:RMDY18_08050, rmu:RMDY18_18140, rmu:RMDY18_10260, rmu:RMDY18_07530, rmu:RMDY18_07660, rmu:RMDY18_05620